Riboflavin metabolism in Lactiplantibacillus plantarum
Subsystem of Lactobacillus plantarum strain RI-393 (Tjmoutinho/Lactobacillus), a genome-scale metabolic model of Lactiplantibacillus plantarum. It holds 8 reactions and 6 genes.
The model file names no subsystems; reactions are grouped by the subsystem or pathway that their identifiers have in BiGG, VMH, KEGG or MetaCyc, so a group may be only a fragment of its pathway.

reaction | equation | compartment | EC | gene rule | PMID
D-ribulose 5-phosphate formate-lyase (L-3,4-dihydroxybutan-2-one 4-phosphate-forming) | D-Ribulose5-phosphate => Formate + H+ + 3-4-dihydroxy-2-butanone4-phosphate | cytosol | 4.1.99.12 | 1590_._620_._peg_._2341 and 1590_._620_._peg_._2341 | -
5-amino-6-(D-ribitylamino)uracil butanedionetransferase | 4--1-D-Ribitylamino-5-aminouracil + 3-4-dihydroxy-2-butanone4-phosphate <=> 2 H2O + Phosphate + H+ + 6-7-Dimethyl-8--1-D-ribityllumazine | cytosol | 2.5.1.78 | 1590_._620_._peg_._2340 | -
6,7-Dimethyl-8-(1-D-ribityl)lumazine:6,7-dimethyl-8-(1-D-ribityl)lumazine 2,3-butanediyltransferase | H+ + 2 6-7-Dimethyl-8--1-D-ribityllumazine => Riboflavin + 4--1-D-Ribitylamino-5-aminouracil | cytosol | 2.5.1.9 | 1590_._620_._peg_._2342 | -
ATP:riboflavin 5'-phosphotransferase | ATP + Riboflavin <=> ADP + FMN + H+ | cytosol | 2.7.1.26 | (1590_._620_._peg_._2839 or 1590_._620_._peg_._519) and (1590_._620_._peg_._2839 or 1590_._620_._peg_._519) | -
ATP:FMN adenylyltransferase | ATP + FMN => PPi + FAD | cytosol | 2.7.7.2 | (1590_._620_._peg_._2839 or 1590_._620_._peg_._519) and (1590_._620_._peg_._2839 or 1590_._620_._peg_._519) | -
GTP 7,8-8,9-dihydrolase (diphosphate-forming) | 3 H2O + GTP => PPi + Formate + 3 H+ + 2,5-Diamino-6-(5'-phosphoribosylamino)-4-pyrimidineone | cytosol | 3.5.4.25 | 1590_._620_._peg_._2341 | -
2,5-Diamino-6-hydroxy-4-(5-phosphoribosylamino)-pyrimidine 2-aminohydrolase | H2O + H+ + 2,5-Diamino-6-(5'-phosphoribosylamino)-4-pyrimidineone => NH3 + 5-Amino-6--5-phosphoribosylaminouracil | cytosol | 3.5.4.26 | 1590_._620_._peg_._2343 and 1590_._620_._peg_._2343 | -
5-amino-6-(5-phosphoribitylamino)uracil:NADP+ 1'-oxidoreductase | NADP + 5-Amino-6--5-phosphoribitylaminouracil <=> NADPH + H+ + 5-Amino-6--5-phosphoribosylaminouracil | cytosol | 1.1.1.193 | 1590_._620_._peg_._2343 or 1590_._620_._peg_._2343 | -